Model Exported from COBRA Toolbox (emilpaulitz/PCM): glycerophospholipid metabolism
Organism: an organism or community that the file does not name
6 reactions and 13 genes.

- H2O, water [cytosol] + [GP0101] PC(16:0/18:2(9Z,12Z)) [outerChloroplastEnvelopeMembrane] => Choline [cytosol] + H+, proton [cytosol] + [GP1001] PA(16:0/18:2(9Z,12Z)), eukaryotic [outerChloroplastEnvelopeMembrane]. phospholipase D (EC 3.1.4.4), encoded by lcl_NC_052357.1_prot_XP_038899227.1_28 or lcl_NC_052357.1_prot_XP_038899228.1_29 or lcl_NC_052357.1_prot_XP_038899229.1_30 or lcl_NC_052357.1_prot_XP_038899230.1_31 or lcl_NC_052357.1_prot_XP_038899231.1_32.
- H2O, water [cytosol] + [GP0101] PC(18:1(9Z)_18:2(9Z,12Z)) [outerChloroplastEnvelopeMembrane] => Choline [cytosol] + H+, proton [cytosol] + [GP1001] PA(18:1(9Z)_18:2(9Z,12Z)) [outerChloroplastEnvelopeMembrane]. phospholipase D (EC 3.1.4.4), encoded by lcl_NC_052357.1_prot_XP_038899227.1_28 or lcl_NC_052357.1_prot_XP_038899228.1_29 or lcl_NC_052357.1_prot_XP_038899229.1_30 or lcl_NC_052357.1_prot_XP_038899230.1_31 or lcl_NC_052357.1_prot_XP_038899231.1_32.
- H2O, water [cytosol] + [GP0101] PC(18:2(9Z,12Z)/18:2(9Z,12Z)) [outerChloroplastEnvelopeMembrane] => Choline [cytosol] + H+, proton [cytosol] + [GP1001] PA(18:2(9Z,12Z)/18:2(9Z,12Z)) [outerChloroplastEnvelopeMembrane]. phospholipase D (EC 3.1.4.4), encoded by lcl_NC_052357.1_prot_XP_038899227.1_28 or lcl_NC_052357.1_prot_XP_038899228.1_29 or lcl_NC_052357.1_prot_XP_038899229.1_30 or lcl_NC_052357.1_prot_XP_038899230.1_31 or lcl_NC_052357.1_prot_XP_038899231.1_32.
- NADH + H+, proton + Dihydroxyacetone phosphate => NAD+ + sn-Glycerol 3-phosphate in the chloroplast. sn-Glycerol-3-phosphate:NAD+ 2-oxidoreductase (EC 1.1.1.8), encoded by lcl_NC_052355.1_prot_XP_038893108.1_446.
- NADP+ + sn-Glycerol 3-phosphate => NADPH + H+, proton + Dihydroxyacetone phosphate in the chloroplast. sn-glycerol-3-phosphate:NADP+ 2-oxidoreductase (EC 1.1.1.94), encoded by lcl_NC_052355.1_prot_XP_038893106.1_447 or lcl_NC_052355.1_prot_XP_038893107.1_445 or lcl_NC_052355.1_prot_XP_038893108.1_446. Evidence and GPR from Uniprot or BRENDA
- Adenosine 5-triphosphate + H+, proton + Ethanolamine => Adenosine 5-diphosphate + Ethanolamine phosphate in the chloroplast. ATP:ethanolamine O-phosphotransferase (EC 2.7.1.82), encoded by Potri.002G063700 or Potri.005G197500 or Potri.003G193000 or Potri.001G032000 or Potri.006G120700. Evidence and GPR from Uniprot or BRENDA